One subsystem of Lactobacillus johnsonii strain 117q (Tjmoutinho/Lactobacillus), a genome-scale metabolic model of Lactobacillus johnsonii: 13 reactions and 11 genes.
The model file names no subsystems; reactions are grouped by the subsystem or pathway that their identifiers have in BiGG, VMH, KEGG or MetaCyc, so a group may be only a fragment of its pathway.

1. CDP-3,6-dideoxy-D-glucose 2-epimerase, EC 5.1.3.10
   CDPparatose <=> CDPtyvelose  (cytosol)
   Genes: 33959_._331_._peg_._1574

2. N-Acetyl-D-glucosamine-6-phosphate amidohydrolase, EC 3.5.1.25
   H2O + N-Acetyl-D-glucosamine 6-phosphate <=> Acetate + D-Glucosamine phosphate  (cytosol)
   Genes: 33959_._331_._peg_._175

3. D-glucosamine-6-phosphate aminohydrolase (ketol isomerizing), EC 3.5.99.6
   H2O + D-Glucosamine phosphate => NH3 + D-fructose-6-phosphate  (cytosol)
   Genes: 33959_._331_._peg_._1860

4. D-Glucosamine 1-phosphate 1,6-phosphomutase, EC 5.4.2.10
   D-Glucosamine1-phosphate <=> D-Glucosamine phosphate  (cytosol)
   Genes: 33959_._331_._peg_._498

5. UDP-N-acetylmuramate:NADP+ oxidoreductase, EC 1.1.1.158, 1.3.1.98
   NADP + UDP-MurNAc <=> NADPH + H+ + UDP-N-acetylglucosamine enolpyruvate  (cytosol)
   Genes: 33959_._331_._peg_._505

6. Phosphoenolpyruvate:UDP-N-acetyl-D-glucosamine 1-carboxyvinyl-transferase, EC 2.5.1.7
   UDP-N-acetylglucosamine + Phosphoenolpyruvate <=> Phosphate + UDP-N-acetylglucosamine enolpyruvate  (cytosol)
   Genes: 33959_._331_._peg_._1220

7. Acetyl-CoA:D-glucosamine-1-phosphate N-acetyltransferase, EC 2.3.1.157
   Acetyl-CoA + D-Glucosamine1-phosphate => CoA + H+ + N-Acetyl-D-glucosamine1-phosphate  (cytosol)
   Genes: 33959_._331_._peg_._1236 and 33959_._331_._peg_._1236

8. UTP:N-acetyl-alpha-D-glucosamine-1-phosphate uridylyltransferase, EC 2.7.7.23
   UTP + N-Acetyl-D-glucosamine1-phosphate <=> PPi + UDP-N-acetylglucosamine  (cytosol)
   Genes: 33959_._331_._peg_._1236 and 33959_._331_._peg_._1236

9. UDP-N-acetyl-D-glucosamine 2-epimerase, EC 3.2.1.183, 5.1.3.14
   H2O + UDP-N-acetylglucosamine => UDP + N-Acetyl-D-mannosamine  (cytosol)
   Genes: 33959_._331_._peg_._1574

10. ATP:N-acyl-D-mannosamine 6-phosphotransferase, EC 2.7.1.60
   ATP + N-Acetyl-D-mannosamine <=> ADP + H+ + N-Acetylmannosamine 6-phosphate  (cytosol)
   Genes: 33959_._331_._peg_._90

11. UDP-N-acetyl-D-glucosamine 4-epimerase, EC 5.1.3.2, 5.1.3.7
   UDP-N-acetylglucosamine <=> UDP-N-acetyl-D-galactosamine  (cytosol)
   Genes: 33959_._331_._peg_._267 or 33959_._331_._peg_._539

12. UDP-N-acetyl-D-glucosamine 2-epimerase, EC 5.1.3.14
   UDP-N-acetylglucosamine <=> UDP-N-acetyl-D-mannosamine  (cytosol)
   Genes: 33959_._331_._peg_._1574

13. ATP:D-galacturonate 1-phosphotransferase, EC 2.7.1.44
   ATP + D-Galacturonate <=> ADP + H+ + D-Galacturonate 1-phosphate  (cytosol)
   Genes: 33959_._331_._peg_._12

Genes: 33959_._331_._peg_._1574, 33959_._331_._peg_._267, 33959_._331_._peg_._539, 33959_._331_._peg_._175, 33959_._331_._peg_._90, 33959_._331_._peg_._1860, 33959_._331_._peg_._505, 33959_._331_._peg_._1220, 33959_._331_._peg_._1236, 33959_._331_._peg_._12, 33959_._331_._peg_._498

Subsystem: Amino sugar and nucleotide sugar metabolism